Pentose and glucuronate interconversions - Marinobacter nauticus VT8
KEGG pathway maq00040
Organism: Marinobacter nauticus VT8 (Prokaryotes > Bacteria > other Gammaproteobacteria > Marinobacter)
Genes are placed on KEGG's reference pathway by orthology. The organism may not use every step.
Class: Metabolism > Carbohydrate metabolism

Reactions
  UDP-glucose <=> UDP-glucuronate. UDP-glucose + H2O + 2 NAD+ <=> UDP-glucuronate + 2 NADH + 2 H+ (R00286, EC 1.1.1.22). Catalysed by UDPglucose 6-dehydrogenase: Maqu_1710.
  D-Glucose 1-phosphate => UDP-glucose. UTP + D-Glucose 1-phosphate <=> Diphosphate + UDP-glucose (R00289, EC 2.7.7.9). Catalysed by UTP--glucose-1-phosphate uridylyltransferase: Maqu_1672.
  D-Ribulose 5-phosphate <=> D-Xylulose 5-phosphate (R01529, EC 5.1.3.1). Catalysed by ribulose-phosphate 3-epimerase: Maqu_3515.
